One subsystem of reduced_model_S4 (LewisLabUCSD/iCHO3K), a genome-scale metabolic model of an organism or community that the file does not name: 9 reactions and 28 genes.

- h2o + NAD+ + phenylacetaldehyde ⇌ 2 H+ + NADH + phenylacetic acid in the cytosol. Phenylacetaldehyde:NAD+ oxidoreductase Phenylalanine metabolism / Styrene degradation EC:1.2.1.5 EC:1.2.1.39, encoded by Aldh1a3 or LOC100755596 or LOC100761706 or LOC100768654 or LOC100757658 or LOC100757371 or LOC100768367 or Aldh7a1 or Aldh9a1 or Aldh3b2 or Aldh1a2 or LOC100756470 or Aldh8a1.
- h2o + NADP+ + phenylacetaldehyde → 2 H+ + NADPH + phenylacetic acid in the cytosol. aldehyde dehydrogenase (phenylacetaldehyde, NADP) (EC 1.2.1.19, 1.2.1.5), encoded by Aldh1a3 or LOC100755596 or LOC100757658 or LOC100757371 or Aldh3b2 or LOC100756470.
- s-adenosyl-l-methionine + 3,4-dihydroxymandelate ⇌ H+ + s-adenosyl-l-homocysteine + 3-methoxy-4-hydroxymandelate in the cytosol. Catechol O-Methyltransferase, encoded by Comt or LOC100751123.
- H+ [cytosol] + 2 h2o [cytosol] + H+ [endoplasmic reticulum] + 5,6-Dihydroxyindole [cytosol] ⇌ hydrogen peroxide [cytosol] + 2 h2o [endoplasmic reticulum] + dopamine o-quinone [cytosol]. Peroxidase, encoded by LOC100757792 or Tpo or Prdx6 or Lpo or Epx.
- 2-oxoglutarate + l-phenylalanine ⇌ l-glutamate(1-) + phenylpyruvate in the cytosol. phenylalanine transaminase (EC 2.6.1.1, 2.6.1.5, 2.6.1.57), encoded by Got1 or Got1l1.
- o2 + phenylpyruvate → co2 + 2-hydroxyphenylacetate in the cytosol. Phenylpyruvate:oxygen oxidoreductase (hydroxylating,decarboxylating) (EC 1.13.11.27), encoded by Hpd or Hpdl.
- 2-oxoglutarate + l-phenylalanine ⇌ l-glutamate(1-) + phenylpyruvate in the mitochondrion. phenylalanine transaminase (m) (EC 2.6.1.1, 2.6.1.5, 2.6.1.57), encoded by Tat or Got2.
- o2 + l-phenylalanine + tetrahydrobiopterin → l-tyrosine + tetrahydrobiopterin-4a-carbinolamine in the cytosol. L-Phenylalanine,tetrahydrobiopterin:oxygen oxidoreductase (4-hydroxylating), encoded by Pah.
- o2 + l-tyrosine → h2o + l-dopaquinone in the cytosol. L-Tyrosine, L-Dopa:Oxygen Oxidoreductase, encoded by LOC100752294.

Subsystem: PHENYLALANINE METABOLISM